beta-Alanine metabolism in Escherichia coli IHE3034
Subsystem of Escherichia_47 (cgj-tang/MAMBO_MCMC_run), a genome-scale metabolic model of Escherichia coli IHE3034. It holds 8 reactions and 12 genes.
The model file names no subsystems; reactions are grouped by the subsystem or pathway that their identifiers have in BiGG, VMH, KEGG or MetaCyc, so a group may be only a fragment of its pathway.

reaction | equation | compartment | EC | gene rule | PMID
N-Acetyl-beta-alanine amidohydrolase | H2O + N-Acetyl-beta-alanine <=> Acetate + beta-Alanine | cytosol_0 | 3.5.1.21 | fig|714962.3.peg.688 | -
beta alanine 2 oxoglutarate aminotransferase | 2-Oxoglutarate + beta-Alanine <=> L-Glutamate + 3-Oxopropanoate | cytosol_0 | 2.6.1.19, 2.6.1.55 | fig|714962.3.peg.4274 | -
3-hydroxypropanoate:NAD+ oxidoreductase | NAD + Hydracrylic acid <=> NADH + H+ + 3-Oxopropanoate | cytosol_0 | 1.1.1.59 | fig|714962.3.peg.1725 | -
3 aminopropanal NAD oxidoreductase | NADH + 2 H+ + beta-Alanine <=> H2O + NAD + 3-Aminopropanal | cytosol_0 | 1.2.1.-, 1.2.1.19, 1.2.1.3 | fig|714962.3.peg.1610 | -
Pantoate beta alanine ligase AMP forming | ATP + beta-Alanine + Pantoate => PPi + AMP + 2 H+ + PAN | cytosol_0 | 6.3.2.1 | fig|714962.3.peg.142 | -
3-Hydroxypropionyl-CoA hydro-lyase | 3-Hydroxypropanoyl-CoA <=> H2O + Acrylyl-CoA | cytosol_0 | 4.2.1.116, 4.2.1.17 | ((fig|714962.3.peg.2673) or (fig|714962.3.peg.4350)) or (fig|714962.3.peg.2007) | -
beta alanyl CoA ammonia lyase acryloyl CoA forming | beta-Alanyl-CoA <=> NH3 + Acrylyl-CoA | cytosol_0 | 4.3.1.6 | fig|714962.3.peg.4469 | -
L aspartate 1 carboxy lyase beta alanine forming | L-Aspartate + H+ => CO2 + beta-Alanine | cytosol_0 | 4.1.1.11, 4.1.1.15 | (fig|714962.3.peg.140) or ((fig|714962.3.peg.3993) or (fig|714962.3.peg.1680)) | -